One subsystem of AGORA2 Klebsiella pneumoniae KP 11, a genome-scale metabolic model of Klebsiella pneumoniae KP 11, version 2.01: 26 reactions and 34 genes.
Reactions are grouped by the subsystem they have in other AGORA2 strains.

1. 1,4-beta-D-Glucan glucohydrolase, EC 3.2.1.21
   cellobiose + H2O → 2 D-glucose  (cytoplasm)
   Genes: HK52_RS16415 or HK52_RS02150 or WP_020804080.1 or HK52_RS17705 or WP_032425738.1
   MetaNetX MNXR6106

2. beta-glucosidase (methyl-alpha-D-glucoside), EC 3.2.1.21
   H2O + alpha-Methyl-D-glucoside ⇌ D-glucose + methanol  (cytoplasm)
   Genes: WP_020804080.1 or HK52_RS02150 or HK52_RS17705 or WP_032425738.1 or HK52_RS16415
   MetaNetX MNXR94312

3. beta-glucosidase, EC 3.2.1.21
   H2O + beta-Methylglucoside ⇌ D-glucose + methanol  (cytoplasm)
   Genes: WP_032425738.1 or HK52_RS17705 or HK52_RS02150 or WP_020804080.1 or HK52_RS16415
   MetaNetX MNXR94313

4. Sucrose:sucrose 1F-beta-D-fructosyltransferase
   2 Sucrose ⇌ 1F-beta-D-Fructosylsucrose + D-glucose  (cytoplasm)
   Genes: HK52_RS04820 or WP_002898217.1

5. beta-glucoside kinase, cellobiose kinase
   ATP + cellobiose → 6-Phospho-beta-D-glucosyl-(1,4)-D-glucose + ADP + H+  (cytoplasm)
   Genes: HK52_RS25030 or WP_020803620.1
   MetaNetX MNXR26477

6. beta-fructofuranosidase, EC 3.2.1.26
   H2O + Sucrose 6-phosphate → D-Fructose + D-Glucose 6-phosphate  (cytoplasm)
   MetaNetX MNXR82862

7. alpha,alpha-trehalose-phosphate synthase (UDP-forming), EC 2.4.1.15
   D-Glucose 6-phosphate + UDPglucose → H+ + alpha,alpha-Trehalose 6-phosphate + UDP  (cytoplasm)
   Genes: HK52_RS11940
   MetaNetX MNXR69996

8. trehalose-6-phosphate hydrolase, EC 3.2.1.93
   H2O + alpha,alpha-Trehalose 6-phosphate → D-Glucose 6-phosphate + D-glucose  (cytoplasm)
   Genes: HK52_RS20545
   MetaNetX MNXR93690

9. trehalose-phosphatase, EC 3.1.3.12
   H2O + alpha,alpha-Trehalose 6-phosphate → phosphate + Trehalose  (cytoplasm)
   Genes: HK52_RS11945
   MetaNetX MNXR5121

10. maltose trehalose isomerase, EC 5.4.99.16
   Trehalose ⇌ Maltose  (cytoplasm)
   Genes: HK52_RS27055
   MetaNetX MNXR3648

11. Amylomaltase (maltotriose), EC 2.4.1.25
   Maltose + maltotriose → D-glucose + Maltotetraose  (cytoplasm)
   Genes: HK52_RS05795
   MetaNetX MNXR94163

12. Amylomaltase (maltotetraose), EC 2.4.1.25
   Maltose + Maltotetraose → D-glucose + maltopentaose  (cytoplasm)
   Genes: HK52_RS05795
   MetaNetX MNXR94164

13. Amylomaltase (maltopentaose), EC 2.4.1.25
   Maltose + maltopentaose → D-glucose + Maltohexaose  (cytoplasm)
   Genes: HK52_RS05795
   MetaNetX MNXR94165

14. Amylomaltase (maltohexaose), EC 2.4.1.25
   Maltose + Maltohexaose → D-glucose + maltoheptaose  (cytoplasm)
   Genes: HK52_RS05795
   MetaNetX MNXR94166

15. Maltodextrin phosphorylase (maltoheptaose), EC 2.4.1.1
   maltoheptaose + phosphate ⇌ D-Glucose 1-phosphate + Maltohexaose  (cytoplasm)
   Genes: WP_004151407.1 or HK52_RS05800
   MetaNetX MNXR39736

16. 3 phospho D glyceroyl phosphate alpha D glucose 1 phosphate 6 phosphotransferase
   3-Phospho-D-glyceroyl phosphate + D-Glucose 1-phosphate → 3-Phospho-D-glycerate + Alpha-D-Glucose 1,6-bisphosphate  (cytoplasm)
   Genes: HK52_RS10770 or HK52_RS10920

17. D Glucose 1 phosphate D glucose 1 phosphate 6 phosphotransferase irreversible
   2 D-Glucose 1-phosphate + H+ → Alpha-D-Glucose 1,6-bisphosphate + D-glucose  (cytoplasm)
   Genes: WP_002921921.1

18. Maltodextrin phosphorylase (maltopentaose), EC 2.4.1.1
   maltopentaose + phosphate ⇌ D-Glucose 1-phosphate + Maltotetraose  (cytoplasm)
   Genes: HK52_RS05800 or WP_004151407.1
   MetaNetX MNXR83380

19. Maltodextrin phosphorylase (maltohexaose), EC 2.4.1.1
   Maltohexaose + phosphate ⇌ D-Glucose 1-phosphate + maltopentaose  (cytoplasm)
   Genes: HK52_RS05800 or WP_004151407.1
   MetaNetX MNXR39735

20. Alpha-Glucosidase, EC 3.2.1.20
   H2O + Maltose → 2 D-glucose  (cytoplasm)
   Genes: HK52_RS08040 or HK52_RS07260 or WP_004147293.1
   KEGG R00028; MetaNetX MNXR101350

21. maltose O-acetyltransferase, EC 2.3.1.79
   Acetyl-CoA + Maltose ⇌ Acetyl-maltose + CoA  (cytoplasm)
   Genes: WP_002892030.1 or HK52_RS06770
   MetaNetX MNXR3392

22. Alpha, Alpha-Trehalase, EC 3.2.1.28
   H2O + Trehalose → 2 D-glucose  (cytoplasm)
   Genes: WP_020804910.1 or HK52_RS05075 or HK52_RS17155
   KEGG R06103; MetaNetX MNXR95163

23. glycogen synthase (ADPGlc), EC 2.4.1.21
   ADP alpha-D-glucoside(2-) → ADP + Glycogen + H+  (cytoplasm)
   Genes: HK52_RS05840
   MetaNetX MNXR80378

24. glycogen phosphorylase
   Glycogen + phosphate → D-Glucose 1-phosphate  (cytoplasm)
   Genes: WP_004151407.1 or HK52_RS05800 or WP_002920561.1 or HK52_RS05835
   MetaNetX MNXR93939

25. maltose-6-phosphate hydrolase, EC 3.2.1.122
   H2O + Maltose 6-phosphate → D-Glucose 6-phosphate + D-glucose  (cytoplasm)
   Genes: HK52_RS22045 or HK52_RS03075 or HK52_RS03910
   MetaNetX MNXR93691

26. UDPglucose Pyrophosphohydrolase, EC 3.6.1.45, 3.6.1.8, 3.6.1.9
   H2O + UDPglucose → D-Glucose 1-phosphate + 2 H+ + UMP  (cytoplasm)
   Genes: HK52_RS11760
   KEGG R00287; MetaNetX MNXR105070

Genes: HK52_RS05795, HK52_RS16415, HK52_RS02150, WP_020804080.1, HK52_RS17705, WP_032425738.1, HK52_RS25030, WP_020803620.1, HK52_RS10770, HK52_RS10920, WP_002921921.1, WP_004151407.1, HK52_RS05800, WP_002920561.1, HK52_RS05835, HK52_RS05840, HK52_RS08040, HK52_RS07260, WP_004147293.1, HK52_RS22045, HK52_RS03075, HK52_RS03910, WP_002892030.1, HK52_RS06770, HK52_RS27055, HK52_RS04820, WP_002898217.1, HK52_RS20545, HK52_RS11945, HK52_RS11940, WP_020804910.1, HK52_RS05075, HK52_RS17155, HK52_RS11760

Subsystem: Starch and sucrose metabolism